One subsystem of EMBL GEMs Succiniclasticum ruminis DSM 9236, a genome-scale metabolic model of Succiniclasticum ruminis DSM 9236: 23 reactions.
The model file names no subsystems; reactions are grouped by the subsystem or pathway that their identifiers have in BiGG, VMH, KEGG or MetaCyc, so a group may be only a fragment of its pathway.

reaction | equation | compartment | EC | gene rule | PMID
N-acetylmuramate transport via diffusion (extracellular to periplasm) | N-Acetylmuramate [extracellular space] => N-Acetylmuramate [periplasm] | several | - | - | -
Adenine transport via diffusion (extracellular to periplasm) | Adenine [extracellular space] <=> Adenine [periplasm] | several | - | - | -
L-arginine transport via diffusion (extracellular to periplasm) | L-Arginine [extracellular space] <=> L-Arginine [periplasm] | several | - | - | -
L-asparagine transport via diffusion (extracellular to periplasm) | L-Asparagine [extracellular space] <=> L-Asparagine [periplasm] | several | - | - | -
Cadmium (Cd+2) transport via diffusion (extracellular to periplasm) | Cadmium [extracellular space] <=> Cadmium [periplasm] | several | - | - | -
Chloride (Cl-1) transport via diffusion (extracellular to periplasm) | Chloride [extracellular space] <=> Chloride [periplasm] | several | - | - | -
Cytosine transport via diffusion (extracellular to periplasm) | Cytosine [extracellular space] <=> Cytosine [periplasm] | several | - | - | -
Glycero-3-phosphoethanolamine transport via diffusion (extracellular to periplasm) | Sn-Glycero-3-phosphoethanolamine [extracellular space] <=> Sn-Glycero-3-phosphoethanolamine [periplasm] | several | - | - | -
Glycerophoglycerol transport via diffusion (extracellular to periplasm) | Glycerophosphoglycerol [extracellular space] <=> Glycerophosphoglycerol [periplasm] | several | - | - | -
L-glutamine transport via diffusion (extracellular to periplasm) | L-Glutamine [extracellular space] <=> L-Glutamine [periplasm] | several | - | - | -
Glutathione transport via diffusion (extracellular to periplasm) | Reduced glutathione [extracellular space] <=> Reduced glutathione [periplasm] | several | - | - | -
H2O transport via diffusion (extracellular to periplasm) | H2O [extracellular space] <=> H2O [periplasm] | several | - | none (spontaneous) | -
Indole transport via diffusion (extracellular to periplasm) | Indole [extracellular space] <=> Indole [periplasm] | several | - | - | -
Potassium transport via diffusion (extracellular to periplasm) | Potassium [extracellular space] <=> Potassium [periplasm] | several | - | - | -
L-lysine transport via diffusion (extracellular to periplasm) | L-Lysine [extracellular space] <=> L-Lysine [periplasm] | several | - | - | -
Magnesium (Mg+2) transport via diffusion (extracellular to periplasm) | Magnesium [extracellular space] <=> Magnesium [periplasm] | several | - | - | -
Manganese (Mn+2) transport via diffusion (extracellular to periplasm) | Mn2+ [extracellular space] <=> Mn2+ [periplasm] | several | - | - | -
Ammonia transport via diffusion (extracellular to periplasm) | Ammonium [extracellular space] <=> Ammonium [periplasm] | several | - | none (spontaneous) | -
Ornithine transport via diffusion (extracellular to periplasm) | Ornithine [extracellular space] <=> Ornithine [periplasm] | several | - | - | -
Pantothenate transport via diffusion (extracellular to periplasm) | (R)-Pantothenate [extracellular space] <=> (R)-Pantothenate [periplasm] | several | - | - | -
Propionate transport via diffusion | Propionate (n-C3:0) [extracellular space] <=> Propionate (n-C3:0) [periplasm] | several | - | - | -
Succinate transport via diffusion (extracellular to periplasm) | Succinate [extracellular space] <=> Succinate [periplasm] | several | - | - | -
Uracil transport via diffusion (extracellular to periplasm) | Uracil [extracellular space] <=> Uracil [periplasm] | several | - | - | -

Subsystem: Transport, Outer Membrane Porin